Nitrogen metabolism in Idiomarina loihiensis (strain ATCC BAA-735 / DSM 15497 / L2-TR)
Subsystem of Path2Models BMID000000141347, a genome-scale metabolic model of Idiomarina loihiensis (strain ATCC BAA-735 / DSM 15497 / L2-TR). It holds 17 reactions and 22 genes.
The model assigns no subsystems; reactions are grouped by the KEGG pathway of their KEGG reaction, so a group may be only a fragment of its pathway. Arrows are two-way because the pipeline did not curate directions.

- H(+) + L-glutamine zwitterion + ADP + phosphate <=> NH4(+) + ATP + L-glutamate in the intracellular. L-Glutamate:ammonia ligase (ADP-forming) (EC 6.3.1.2), encoded by glnA or glsA or MetaCyc_GI0U_1973_MONOMER or MetaCyc_GI0U_2453_MONOMER. KEGG R00253.
- H(+) + 2-oxoglutarate + L-glutamine zwitterion + NADPH <=> NADP(+) + 2 L-glutamate in the intracellular. L-Glutamate:NADP+ oxidoreductase (transaminating) (EC 1.4.1.13), encoded by IL_RS05500 or gltB or IL_RS06570 or IL_RS09190 or gdhA or asnB or MetaCyc_GI0U_2594_MONOMER or MetaCyc_GI0U_1078_MONOMER or MetaCyc_GI0U_1079_MONOMER. KEGG R00114.
- H(+) + NADH(2-) + 2-oxoglutarate + L-glutamine zwitterion <=> NAD(+) + 2 L-glutamate in the intracellular. L-glutamate:NAD+ oxidoreductase (transaminating) (EC 1.4.1.14), encoded by IL_RS05500 or gltB or IL_RS06570 or IL_RS09190 or gdhA or asnB or MetaCyc_GI0U_2594_MONOMER. KEGG R00093.
- H2O + NAD(+) + L-glutamate <=> H(+) + NADH(2-) + NH4(+) + 2-oxoglutarate in the intracellular. L-glutamate:NAD+ oxidoreductase (deaminating) (EC 1.4.1.2, 1.4.1.3, 1.4.1.4), encoded by IL_RS06570 or gdhA or IL_RS05500 or gltB or IL_RS09190 or MetaCyc_GI0U_1287_MONOMER. KEGG R00243.
- H2O + NADP(+) + L-glutamate <=> H(+) + NH4(+) + 2-oxoglutarate + NADPH in the intracellular. L-Glutamate:NADP+ oxidoreductase (deaminating) (EC 1.4.1.13, 1.4.1.2, 1.4.1.3, 1.4.1.4), encoded by gdhA or IL_RS05500 or gltB or IL_RS06570 or IL_RS09190 or MetaCyc_GI0U_2594_MONOMER or MetaCyc_GI0U_1078_MONOMER or MetaCyc_GI0U_1079_MONOMER or MetaCyc_GI0U_2355_MONOMER. KEGG R00248.
- 2 H(+) + 2 reduced ferredoxin + 2-oxoglutarate + L-glutamine zwitterion <=> 2 oxidized ferredoxin + 2 L-glutamate in the intracellular. L-glutamate:ferredoxin oxidoreductase (transaminating) (EC 1.4.7.1), encoded by MetaCyc_GI0U_2594_MONOMER. KEGG R00021.
- 8 H(+) + 8 reduced ferredoxin + 16 H2O + 16 ATP + dinitrogen <=> 2 NH4(+) + 8 oxidized ferredoxin + 16 ADP + 16 phosphate + H2 in the intracellular. reduced ferredoxin:dinitrogen oxidoreductase (ATP-hydrolysing) (EC 1.18.6.1), encoded by fldA. KEGG R05185.
- H2O + ATP + 6 a reduced flavodoxin + dinitrogen <=> 2 NH4(+) + 6 an oxidized flavodoxin + ADP + phosphate in the intracellular. Reduced flavodoxin:dinitrogen oxidoreductase (ATP-hydrolysing) (EC 1.19.6.1), encoded by fldA. KEGG R05186.
- H2O + dinitrogen oxide <=> NH4(+) + nitric oxide in the intracellular. R09809 (EC 1.7.1.14), encoded by IL_RS00940. KEGG R09809.
- H2O + nitric oxide + ferricytochrome c <=> H(+) + nitrite + ferrocytochrome c in the intracellular. nitric-oxide:ferricytochrome-c oxidoreductase (EC 1.7.2.1), encoded by IL_RS03875. KEGG R00783.
- H2O + 2 ferricytochrome c + dinitrogen oxide <=> 2 H(+) + 2 nitric oxide + 2 ferrocytochrome c in the intracellular. nitrous-oxide:ferricytochrome-c oxidoreductase (EC 1.7.2.5), encoded by IL_RS00940. KEGG R00294.
- H2O + nitric oxide + an oxidized azurin <=> H(+) + nitrite + a reduced azurin in the intracellular. nitric-oxide:oxidized azurin oxidoreductase (EC 1.7.2.1), encoded by IL_RS03875. KEGG R00785.
- nitrite + H2O + an oxidized electron acceptor <=> nitrate + AH2 in the intracellular. nitrite:acceptor oxidoreductase (EC 1.7.99.4), no gene assigned. KEGG R00798.
- H2O + dinitrogen oxide + NAD(+) <=> H(+) + NADH(2-) + 2 nitric oxide in the intracellular. nitrous-oxide:NAD+ oxidoreductase (EC 1.7.1.14, 1.7.2.5, 1.7.99.7), encoded by IL_RS00940. KEGG R02492.
- H2O + NADP(+) + dinitrogen oxide <=> H(+) + 2 nitric oxide + NADPH in the intracellular. nitrous-oxide:NADP+ oxidoreductase (EC 1.7.1.14, 1.7.2.5), encoded by IL_RS00940 or MetaCyc_GI0U_187_MONOMER. KEGG R09446.
- dinitrogen oxide + dinitrogen <=> hydrogen azide + nitric oxide in the intracellular. R09808 (EC 1.7.1.14), encoded by IL_RS00940. KEGG R09808.
- H(+) + bicarbonate <=> CO(2) + H2O in the intracellular. carbonate hydro-lyase (carbon-dioxide-forming) (EC 1.6.5.4, 4.2.1.1), encoded by can or MetaCyc_GI0U_1780_MONOMER or MetaCyc_GI0U_2581_MONOMER. KEGG R00132, R10092.

Genes: IL_RS05500, gltB, IL_RS06570, IL_RS09190, gdhA, asnB, MetaCyc_GI0U_2594_MONOMER, MetaCyc_GI0U_1078_MONOMER, MetaCyc_GI0U_1079_MONOMER, MetaCyc_GI0U_1287_MONOMER, MetaCyc_GI0U_2355_MONOMER, glnA, glsA, MetaCyc_GI0U_1973_MONOMER, MetaCyc_GI0U_2453_MONOMER, IL_RS03875, can, MetaCyc_GI0U_1780_MONOMER, MetaCyc_GI0U_2581_MONOMER, IL_RS00940, fldA, MetaCyc_GI0U_187_MONOMER